# Arginine biosynthesis - Campylobacter concisus ATCC 33237
KEGG pathway ccoc00220
Organism: Campylobacter concisus ATCC 33237 (Prokaryotes > Bacteria > Campylobacterota > Campylobacter)
The steps and any description are KEGG's general ones. This genome's genes are matched to them by orthology.
Class: Metabolism > Amino acid metabolism

Arginine biosynthesis, ornithine => arginine (module M00844, complete in this genome):
1. Carbamoyl phosphate + L-Ornithine => L-Citrulline. Carbamoyl phosphate + L-Ornithine <=> Orthophosphate + L-Citrulline (R01398, EC 2.1.3.3). Catalysed by ornithine carbamoyltransferase: argF (CCON33237_0663).
2. L-Citrulline + L-Aspartate => N-(L-Arginino)succinate. ATP + L-Citrulline + L-Aspartate <=> AMP + Diphosphate + N-(L-Arginino)succinate (R01954, EC 6.3.4.5). Catalysed by argininosuccinate synthase: argG (CCON33237_0941).
3. N-(L-Arginino)succinate => L-Arginine + Fumarate. N-(L-Arginino)succinate <=> Fumarate + L-Arginine (R01086, EC 4.3.2.1). Catalysed by argininosuccinate lyase: argH (CCON33237_0504).

Ornithine-ammonia cycle (module M00978, partly present):
1. Ammonia => L-Glutamine. ATP + L-Glutamate + Ammonia <=> ADP + Orthophosphate + L-Glutamine (R00253, EC 6.3.1.2). Catalysed by glutamine synthetase: glnA (CCON33237_0876).
2. L-Glutamine => Carbamoyl phosphate. 2 ATP + L-Glutamine + HCO3- + H2O <=> 2 ADP + Orthophosphate + L-Glutamate + Carbamoyl phosphate (R00575, EC 6.3.5.5). Catalysed by carbamoyl-phosphate synthase large subunit: carB (CCON33237_0290); carbamoyl-phosphate synthase small subunit: carA (CCON33237_0293).
3. Carbamoyl phosphate => L-Citrulline. Reaction R01398 (argF), as in step 1 of module M00844.
4. L-Citrulline => N-(L-Arginino)succinate. Reaction R01954 (argG), as in step 2 of module M00844.
5. N-(L-Arginino)succinate => L-Arginine. Reaction R01086 (argH), as in step 3 of module M00844.
6. L-Arginine => CO2 + Ammonia. Reaction R13308. No gene is listed for this step.

Further reactions:
  L-Glutamate <=> Ammonia. L-Glutamate + NADP+ + H2O <=> 2-Oxoglutarate + Ammonia + NADPH + H+ (R00248, EC 1.4.1.4). Catalysed by glutamate dehydrogenase (NADP+): gdhA (CCON33237_0145).
  L-Glutamine => Ammonia. L-Glutamine + H2O <=> L-Glutamate + Ammonia (R00256, EC 3.5.1.2, 6.3.5.5). Catalysed by carbamoyl-phosphate synthase large subunit: carB; carbamoyl-phosphate synthase small subunit: carA; phosphoribosylformylglycinamidine synthase subunit PurQ / glutaminase: purQ (CCON33237_0976).
  2-Oxoglutarate => L-Glutamate. L-Aspartate + 2-Oxoglutarate <=> Oxaloacetate + L-Glutamate (R00355, EC 2.6.1.1). Catalysed by aspartate aminotransferase: aspB (CCON33237_0913).

Modules complete in this genome:
  Arginine biosynthesis, ornithine => arginine (M00844)
